One subsystem of Enterococcus faecalis (RamanLab/Metabolic-Modelling-of-the-ISS-Microbiome), a genome-scale metabolic model of Enterococcus faecalis: 6 reactions and 8 genes.
The model file names no subsystems; reactions are grouped by the subsystem or pathway that their identifiers have in BiGG, VMH, KEGG or MetaCyc, so a group may be only a fragment of its pathway.

1. Formate:NAD+ oxidoreductase, EC 1.17.1.9, 1.2.1.2
   NAD + Formate → NADH + CO2  (cytosol)
   Genes: EA81_RS05315 or EA81_RS05310 or EA81_RS05320

2. (R)-Glycerate:NAD+ oxidoreductase, EC 1.1.1.60
   NAD + Glycerate ⇌ NADH + H+ + Tartronate semialdehyde  (cytosol)
   Genes: EA81_RS10390

3. (R)-Glycerate:NADP+ oxidoreductase, EC 1.1.1.60
   NADP + Glycerate → NADPH + H+ + Tartronate semialdehyde  (cytosol)
   Genes: EA81_RS10390

4. hydrogen-peroxide:hydrogen-peroxide oxidoreductase, EC 1.11.1.6, 1.11.1.21
   2 H2O + O2 → 2 H2O2  (cytosol)
   Genes: EA81_RS05990

5. 4-hydroxy-2-oxoglutarate glyoxylate-lyase (pyruvate-forming), EC 4.1.3.42, 4.1.3.16
   4-Hydroxy-2-oxoglutarate ⇌ Pyruvate + Glyoxalate  (cytosol)
   Genes: EA81_RS11565 and EA81_RS00675

6. 2-Phosphoglycolate phosphohydrolase, EC 3.1.3.18
   H2O + 2-Phosphoglycolate → Phosphate + Glycolate  (cytosol)
   Genes: EA81_RS10555

Genes: EA81_RS05315, EA81_RS05310, EA81_RS05320, EA81_RS10390, EA81_RS05990, EA81_RS11565, EA81_RS00675, EA81_RS10555

Subsystem: Glyoxylate and dicarboxylate metabolism